Biosynthesis of secondary metabolites in Rhodotorula toruloides NP11 (part 3 of 4)
Subsystem of Rhodosporidium toruloides-GEM_v1.3.0 (SysBioChalmers/MESBcourse), a genome-scale metabolic model of Rhodotorula toruloides NP11. It holds 616 reactions and 240 genes.
The model file names no subsystems; reactions are grouped by the subsystem or pathway that their identifiers have in BiGG, VMH, KEGG or MetaCyc, so a group may be only a fragment of its pathway.

reaction | equation | compartment | EC | gene rule | PMID
r_0218: aspartate transaminase | 0.0257474 prot_M7WZC3 [cytoplasm] + 2-oxoglutarate [peroxisome] + L-aspartate [peroxisome] => L-glutamate [peroxisome] + oxaloacetate [peroxisome] | several | 2.6.1.1 | RHTO_00425 | -
r_1065: tyrosine transaminase | 0.0203673 prot_M7WZC3 [cytoplasm] + 3-(4-hydroxyphenyl)pyruvate [peroxisome] + L-glutamate [peroxisome] => 2-oxoglutarate [peroxisome] + L-tyrosine [peroxisome] | several | 2.6.1.1 | RHTO_00425 | -
r_0683: L-erythro-4-hydroxyglutamate:2-oxoglutarate aminotransferase | 0.0423792 prot_M7WZC3 [cytoplasm] + 2-oxoglutarate [peroxisome] + erythro-4-hydroxy-L-glutamic acid [peroxisome] => 4-hydroxy-2-oxoglutarate [peroxisome] + L-glutamate [peroxisome] | several | 2.6.1.1 | RHTO_00425 | -
r_0715_REV: malate dehydrogenase, peroxisomal (reversible) | 7.9571e-05 prot_M7WQ86 [cytoplasm] + H+ [peroxisome] + NADH [peroxisome] + oxaloacetate [peroxisome] => (S)-malate [peroxisome] + NAD [peroxisome] | several | 1.1.1.37 | RHTO_03745 | -
r_0123: acyl-CoA oxidase (hexadecanoyl-CoA) | 0.29083 prot_M7WHA9 [cytoplasm] + oxygen [peroxisome] + palmitoyl-CoA [peroxisome] => hexadec-2-enoyl-CoA [peroxisome] + hydrogen peroxide [peroxisome] | several | 1.3.3.6 | RHTO_03890 | -
r_0100_EXP_2: acetyl-CoA C-acyltransferase (palmitoyl-CoA) | 0.823292 prot_M7X456 [cytoplasm] + 3-oxooctadecanoyl-CoA [peroxisome] + coenzyme A [peroxisome] => acetyl-CoA [peroxisome] + palmitoyl-CoA [peroxisome] | several | 2.3.1.16 | RHTO_02848 | -
r_0100_EXP_3: acetyl-CoA C-acyltransferase (palmitoyl-CoA) | 0.824099 prot_M7XHL1 [cytoplasm] + 3-oxooctadecanoyl-CoA [peroxisome] + coenzyme A [peroxisome] => acetyl-CoA [peroxisome] + palmitoyl-CoA [peroxisome] | several | 2.3.1.16 | RHTO_07118 | -
r_0101_EXP_1: acetyl-CoA C-acyltransferase (tetracosanoyl-CoA) | 0.83277 prot_M7WZ16 [cytoplasm] + 3-oxohexacosanoyl-CoA [peroxisome] + coenzyme A [peroxisome] => acetyl-CoA [peroxisome] + tetracosanoyl-CoA [peroxisome] | several | 2.3.1.16 | RHTO_00300 | -
r_2241: acyl-CoA oxidase (tetracosanoyl-CoA) | 0.29083 prot_M7WHA9 [cytoplasm] + oxygen [peroxisome] + tetracosanoyl-CoA [peroxisome] => hydrogen peroxide [peroxisome] + trans-tetracos-2-enoyl-CoA [peroxisome] | several | 1.3.3.6 | RHTO_03890 | -
r_0101_EXP_2: acetyl-CoA C-acyltransferase (tetracosanoyl-CoA) | 0.823292 prot_M7X456 [cytoplasm] + 3-oxohexacosanoyl-CoA [peroxisome] + coenzyme A [peroxisome] => acetyl-CoA [peroxisome] + tetracosanoyl-CoA [peroxisome] | several | 2.3.1.16 | RHTO_02848 | -
r_0101_EXP_3: acetyl-CoA C-acyltransferase (tetracosanoyl-CoA) | 0.824099 prot_M7XHL1 [cytoplasm] + 3-oxohexacosanoyl-CoA [peroxisome] + coenzyme A [peroxisome] => acetyl-CoA [peroxisome] + tetracosanoyl-CoA [peroxisome] | several | 2.3.1.16 | RHTO_07118 | -
r_0102_EXP_1: acetyl-CoA C-acyltransferase (myristoyl-CoA) | 0.83277 prot_M7WZ16 [cytoplasm] + 3-oxopalmitoyl-CoA [peroxisome] + coenzyme A [peroxisome] => acetyl-CoA [peroxisome] + myristoyl-CoA [peroxisome] | several | 2.3.1.16 | RHTO_00300 | -
r_0125: acyl-CoA oxidase (tetradecanoyl-CoA) | 0.29083 prot_M7WHA9 [cytoplasm] + myristoyl-CoA [peroxisome] + oxygen [peroxisome] => hydrogen peroxide [peroxisome] + trans-tetradec-2-enoyl-CoA [peroxisome] | several | 1.3.3.6 | RHTO_03890 | -
r_0102_EXP_2: acetyl-CoA C-acyltransferase (myristoyl-CoA) | 0.823292 prot_M7X456 [cytoplasm] + 3-oxopalmitoyl-CoA [peroxisome] + coenzyme A [peroxisome] => acetyl-CoA [peroxisome] + myristoyl-CoA [peroxisome] | several | 2.3.1.16 | RHTO_02848 | -
r_0102_EXP_3: acetyl-CoA C-acyltransferase (myristoyl-CoA) | 0.824099 prot_M7XHL1 [cytoplasm] + 3-oxopalmitoyl-CoA [peroxisome] + coenzyme A [peroxisome] => acetyl-CoA [peroxisome] + myristoyl-CoA [peroxisome] | several | 2.3.1.16 | RHTO_07118 | -
r_0105_EXP_1: acetyl-CoA C-acyltransferase (lauroyl-CoA) | 0.83277 prot_M7WZ16 [cytoplasm] + 3-oxotetradecanoyl-CoA [peroxisome] + coenzyme A [peroxisome] => acetyl-CoA [peroxisome] + lauroyl-CoA [peroxisome] | several | 2.3.1.16 | RHTO_00300 | -
r_0121: acyl-CoA oxidase (dodecanoyl-CoA) | 0.29083 prot_M7WHA9 [cytoplasm] + lauroyl-CoA [peroxisome] + oxygen [peroxisome] => hydrogen peroxide [peroxisome] + trans-dodec-2-enoyl-CoA [peroxisome] | several | 1.3.3.6 | RHTO_03890 | -
r_0105_EXP_2: acetyl-CoA C-acyltransferase (lauroyl-CoA) | 0.823292 prot_M7X456 [cytoplasm] + 3-oxotetradecanoyl-CoA [peroxisome] + coenzyme A [peroxisome] => acetyl-CoA [peroxisome] + lauroyl-CoA [peroxisome] | several | 2.3.1.16 | RHTO_02848 | -
r_0105_EXP_3: acetyl-CoA C-acyltransferase (lauroyl-CoA) | 0.824099 prot_M7XHL1 [cytoplasm] + 3-oxotetradecanoyl-CoA [peroxisome] + coenzyme A [peroxisome] => acetyl-CoA [peroxisome] + lauroyl-CoA [peroxisome] | several | 2.3.1.16 | RHTO_07118 | -
r_0106_EXP_1: acetyl-CoA C-acyltransferase (octanoyl-CoA) | 0.83277 prot_M7WZ16 [cytoplasm] + 3-oxodecanoyl-CoA [peroxisome] + coenzyme A [peroxisome] => acetyl-CoA [peroxisome] + octanoyl-CoA [peroxisome] | several | 2.3.1.16 | RHTO_00300 | -
r_2238: acyl-CoA oxidase (octanoyl-CoA) | 6.53738 prot_M7WHA9 [cytoplasm] + octanoyl-CoA [peroxisome] + oxygen [peroxisome] => hydrogen peroxide [peroxisome] + trans-oct-2-enoyl-CoA [peroxisome] | several | 1.3.3.6 | RHTO_03890 | -
r_0106_EXP_2: acetyl-CoA C-acyltransferase (octanoyl-CoA) | 0.823292 prot_M7X456 [cytoplasm] + 3-oxodecanoyl-CoA [peroxisome] + coenzyme A [peroxisome] => acetyl-CoA [peroxisome] + octanoyl-CoA [peroxisome] | several | 2.3.1.16 | RHTO_02848 | -
r_0106_EXP_3: acetyl-CoA C-acyltransferase (octanoyl-CoA) | 0.824099 prot_M7XHL1 [cytoplasm] + 3-oxodecanoyl-CoA [peroxisome] + coenzyme A [peroxisome] => acetyl-CoA [peroxisome] + octanoyl-CoA [peroxisome] | several | 2.3.1.16 | RHTO_07118 | -
r_0107_EXP_1: acetyl-CoA C-acyltransferase (decanoyl-CoA) | 0.83277 prot_M7WZ16 [cytoplasm] + 3-oxolauroyl-CoA [peroxisome] + coenzyme A [peroxisome] => acetyl-CoA [peroxisome] + decanoyl-CoA [peroxisome] | several | 2.3.1.16 | RHTO_00300 | -
r_0120: acyl-CoA oxidase (decanoyl-CoA) | 14.8266 prot_M7WHA9 [cytoplasm] + decanoyl-CoA [peroxisome] + oxygen [peroxisome] => hydrogen peroxide [peroxisome] + trans-dec-2-enoyl-CoA [peroxisome] | several | 1.3.3.6 | RHTO_03890 | -
r_0844: peroxisomal acyl-CoA thioesterase | 0.0768158 prot_M7WMY6 [cytoplasm] + decanoyl-CoA [peroxisome] + H2O [peroxisome] => coenzyme A [peroxisome] + decanoate [peroxisome] + H+ [peroxisome] | several | 3.1.2.2 | RHTO_01116 | -
r_0107_EXP_2: acetyl-CoA C-acyltransferase (decanoyl-CoA) | 0.823292 prot_M7X456 [cytoplasm] + 3-oxolauroyl-CoA [peroxisome] + coenzyme A [peroxisome] => acetyl-CoA [peroxisome] + decanoyl-CoA [peroxisome] | several | 2.3.1.16 | RHTO_02848 | -
r_0107_EXP_3: acetyl-CoA C-acyltransferase (decanoyl-CoA) | 0.824099 prot_M7XHL1 [cytoplasm] + 3-oxolauroyl-CoA [peroxisome] + coenzyme A [peroxisome] => acetyl-CoA [peroxisome] + decanoyl-CoA [peroxisome] | several | 2.3.1.16 | RHTO_07118 | -
r_0114: acetyl-CoA synthetase nuclear | 0.00218044 prot_M7XFR0 [cytoplasm] + acetate [nucleus] + ATP [nucleus] + coenzyme A [nucleus] => acetyl-CoA [nucleus] + AMP [nucleus] + diphosphate [nucleus] | several | 6.2.1.1 | RHTO_08027 | -
r_0122: acyl-CoA oxidase (hexacosanoyl-CoA) | 0.29083 prot_M7WHA9 [cytoplasm] + hexacosanoyl-CoA [peroxisome] + oxygen [peroxisome] => hydrogen peroxide [peroxisome] + trans-hexacos-2-enoyl-CoA [peroxisome] | several | 1.3.3.6 | RHTO_03890 | -
r_0143: adenosine monophosphate deaminase | 0.00194293 prot_M7WWP7 + AMP + H+ + H2O => ammonium + IMP | cytoplasm | 3.5.4.6 | RHTO_00810 | -
r_0148_EXP_1: adenylate kinase | 0.00999747 prot_M7XN95 + AMP + ATP => 2 ADP | cytoplasm | 2.7.4.3 | RHTO_03117 | -
r_0148_EXP_2: adenylate kinase | 0.00681321 prot_M7WV94 + AMP + ATP => 2 ADP | cytoplasm | 2.7.4.3 | RHTO_04701 | -
r_0149: adenylate kinase | 0.0093977 prot_M7XXM8 [cytoplasm] + AMP [mitochondrion] + ATP [mitochondrion] => 2 ADP [mitochondrion] | several | 2.7.4.10 | RHTO_02749 | -
r_0150: adenylate kinase (GTP) | 0.00981275 prot_M7XXM8 [cytoplasm] + AMP [mitochondrion] + GTP [mitochondrion] => ADP [mitochondrion] + GDP [mitochondrion] | several | 2.7.4.10 | RHTO_02749 | -
r_0150_REV: adenylate kinase (GTP) (reversible) | 0.0105559 prot_M7XXM8 [cytoplasm] + ADP [mitochondrion] + GDP [mitochondrion] => AMP [mitochondrion] + GTP [mitochondrion] | several | 2.7.4.10 | RHTO_02749 | -
r_0165_EXP_1: mitochondrial alcohol dehydrogenase | 0.00303373 prot_M7XN51 [cytoplasm] + acetaldehyde [mitochondrion] + H+ [mitochondrion] + NADH [mitochondrion] => ethanol [mitochondrion] + NAD [mitochondrion] | several | 1.1.1.1 | RHTO_03062 | -
r_0165_EXP_2: mitochondrial alcohol dehydrogenase | 0.00304413 prot_M7X5K1 [cytoplasm] + acetaldehyde [mitochondrion] + H+ [mitochondrion] + NADH [mitochondrion] => ethanol [mitochondrion] + NAD [mitochondrion] | several | 1.1.1.1 | RHTO_03098 | -
r_0165_EXP_3: mitochondrial alcohol dehydrogenase | 0.00301381 prot_M7XKX2 [cytoplasm] + acetaldehyde [mitochondrion] + H+ [mitochondrion] + NADH [mitochondrion] => ethanol [mitochondrion] + NAD [mitochondrion] | several | 1.1.1.1 | RHTO_04708 | -
r_0167_EXP_1: aldehyde dehydrogenase (2-methylbutanol, NAD) | 0.00645082 prot_M7XN51 [cytoplasm] + 2-methylbutanal [mitochondrion] + H+ [mitochondrion] + NADH [mitochondrion] => 2-methylbutanol [mitochondrion] + NAD [mitochondrion] | several | 1.1.1.1 | RHTO_03062 | -
r_0167_EXP_2: aldehyde dehydrogenase (2-methylbutanol, NAD) | 0.00647293 prot_M7X5K1 [cytoplasm] + 2-methylbutanal [mitochondrion] + H+ [mitochondrion] + NADH [mitochondrion] => 2-methylbutanol [mitochondrion] + NAD [mitochondrion] | several | 1.1.1.1 | RHTO_03098 | -
r_0167_EXP_3: aldehyde dehydrogenase (2-methylbutanol, NAD) | 0.00640846 prot_M7XKX2 [cytoplasm] + 2-methylbutanal [mitochondrion] + H+ [mitochondrion] + NADH [mitochondrion] => 2-methylbutanol [mitochondrion] + NAD [mitochondrion] | several | 1.1.1.1 | RHTO_04708 | -
r_0169_EXP_1: aldehyde dehydrogenase (2-phenylethanol, NAD) | 0.00645082 prot_M7XN51 + H+ + NADH + phenylacetaldehyde => 2-phenylethanol + NAD | cytoplasm | 1.1.1.-, 1.1.1.1, 1.1.1.284 | RHTO_03062 | -
r_0169_EXP_2: aldehyde dehydrogenase (2-phenylethanol, NAD) | 0.00647293 prot_M7X5K1 + H+ + NADH + phenylacetaldehyde => 2-phenylethanol + NAD | cytoplasm | 1.1.1.-, 1.1.1.1, 1.1.1.284 | RHTO_03098 | -
r_0169_EXP_3: aldehyde dehydrogenase (2-phenylethanol, NAD) | 0.326626 prot_M7XJI6 + H+ + NADH + phenylacetaldehyde => 2-phenylethanol + NAD | cytoplasm | 1.1.1.-, 1.1.1.1, 1.1.1.284 | RHTO_03559 | -
r_0170_EXP_1: aldehyde dehydrogenase (2-phenylethanol, NAD) | 0.00645082 prot_M7XN51 [cytoplasm] + H+ [mitochondrion] + NADH [mitochondrion] + phenylacetaldehyde [mitochondrion] => 2-phenylethanol [mitochondrion] + NAD [mitochondrion] | several | 1.1.1.1 | RHTO_03062 | -
r_0170_EXP_2: aldehyde dehydrogenase (2-phenylethanol, NAD) | 0.00647293 prot_M7X5K1 [cytoplasm] + H+ [mitochondrion] + NADH [mitochondrion] + phenylacetaldehyde [mitochondrion] => 2-phenylethanol [mitochondrion] + NAD [mitochondrion] | several | 1.1.1.1 | RHTO_03098 | -
r_0170_EXP_3: aldehyde dehydrogenase (2-phenylethanol, NAD) | 0.00640846 prot_M7XKX2 [cytoplasm] + H+ [mitochondrion] + NADH [mitochondrion] + phenylacetaldehyde [mitochondrion] => 2-phenylethanol [mitochondrion] + NAD [mitochondrion] | several | 1.1.1.1 | RHTO_04708 | -
r_0171_EXP_1: aldehyde dehydrogenase (2-phenylethanol, NADP) | 0.0692247 prot_M7WTN9 + H+ + NADPH + phenylacetaldehyde => 2-phenylethanol + NADP(+) | cytoplasm | 1.1.1.2 | RHTO_01922 | -
r_0171_EXP_2: aldehyde dehydrogenase (2-phenylethanol, NADP) | 0.0712008 prot_M7XCG4 + H+ + NADPH + phenylacetaldehyde => 2-phenylethanol + NADP(+) | cytoplasm | 1.1.1.2 | RHTO_01930 | -
r_0171_EXP_3: aldehyde dehydrogenase (2-phenylethanol, NADP) | 0.0681224 prot_M7X080 + H+ + NADPH + phenylacetaldehyde => 2-phenylethanol + NADP(+) | cytoplasm | 1.1.1.2 | RHTO_07249 | -
r_0171_EXP_4: aldehyde dehydrogenase (2-phenylethanol, NADP) | 0.0686973 prot_M7XS16 + H+ + NADPH + phenylacetaldehyde => 2-phenylethanol + NADP(+) | cytoplasm | 1.1.1.2 | RHTO_07889 | -
r_0172_EXP_1: aldehyde dehydrogenase (3-aminopropanal, NAD) | 3-aminopropanal + H2O + NAD => beta-alanine + 2 H+ + NADH | cytoplasm | 1.2.1.3 | RHTO0S_21e01882g | -
r_0172_EXP_2: aldehyde dehydrogenase (3-aminopropanal, NAD) | 0.0590637 prot_M7WN91 + 3-aminopropanal + H2O + NAD => beta-alanine + 2 H+ + NADH | cytoplasm | 1.2.1.3 | RHTO_04310 | -
r_0172_EXP_3: aldehyde dehydrogenase (3-aminopropanal, NAD) | 0.0666458 prot_M7X6W7 + 3-aminopropanal + H2O + NAD => beta-alanine + 2 H+ + NADH | cytoplasm | 1.2.1.3 | RHTO_04425 | -
r_0172_EXP_4: aldehyde dehydrogenase (3-aminopropanal, NAD) | 0.0641111 prot_M7WLP6 + 3-aminopropanal + H2O + NAD => beta-alanine + 2 H+ + NADH | cytoplasm | 1.2.1.3 | RHTO_05680 | -
r_0172_EXP_5: aldehyde dehydrogenase (3-aminopropanal, NAD) | 0.0629479 prot_M7WKL7 + 3-aminopropanal + H2O + NAD => beta-alanine + 2 H+ + NADH | cytoplasm | 1.2.1.3 | RHTO_05838 | -
r_0174_EXP_1: aldehyde dehydrogenase (acetylaldehyde, NAD) | 0.0910196 prot_M7WSZ7 [cytoplasm] + acetaldehyde [mitochondrion] + H2O [mitochondrion] + NAD [mitochondrion] => acetate [mitochondrion] + 2 H+ [mitochondrion] + NADH [mitochondrion] | several | 1.2.1.5 | RHTO_02062 | -
r_0174_EXP_2: aldehyde dehydrogenase (acetylaldehyde, NAD) | 0.394855 prot_M7WN91 [cytoplasm] + acetaldehyde [mitochondrion] + H2O [mitochondrion] + NAD [mitochondrion] => acetate [mitochondrion] + 2 H+ [mitochondrion] + NADH [mitochondrion] | several | 1.2.1.5 | RHTO_04310 | -
r_0174_EXP_3: aldehyde dehydrogenase (acetylaldehyde, NAD) | 0.445543 prot_M7X6W7 [cytoplasm] + acetaldehyde [mitochondrion] + H2O [mitochondrion] + NAD [mitochondrion] => acetate [mitochondrion] + 2 H+ [mitochondrion] + NADH [mitochondrion] | several | 1.2.1.5 | RHTO_04425 | -
r_0174_EXP_4: aldehyde dehydrogenase (acetylaldehyde, NAD) | 0.420822 prot_M7WKL7 [cytoplasm] + acetaldehyde [mitochondrion] + H2O [mitochondrion] + NAD [mitochondrion] => acetate [mitochondrion] + 2 H+ [mitochondrion] + NADH [mitochondrion] | several | 1.2.1.5 | RHTO_05838 | -
r_0176_EXP_1: aldehyde dehydrogenase (indole-3-acetaldehyde, NAD) | 0.0910196 prot_M7WSZ7 [cytoplasm] + H2O [mitochondrion] + indol-3-ylacetaldehyde [mitochondrion] + NAD [mitochondrion] => 2 H+ [mitochondrion] + indole-3-acetate [mitochondrion] + NADH [mitochondrion] | several | 1.2.1.5 | RHTO_02062 | -
r_0176_EXP_2: aldehyde dehydrogenase (indole-3-acetaldehyde, NAD) | 0.267458 prot_M7WN91 [cytoplasm] + H2O [mitochondrion] + indol-3-ylacetaldehyde [mitochondrion] + NAD [mitochondrion] => 2 H+ [mitochondrion] + indole-3-acetate [mitochondrion] + NADH [mitochondrion] | several | 1.2.1.5 | RHTO_04310 | -
r_0176_EXP_3: aldehyde dehydrogenase (indole-3-acetaldehyde, NAD) | 0.301792 prot_M7X6W7 [cytoplasm] + H2O [mitochondrion] + indol-3-ylacetaldehyde [mitochondrion] + NAD [mitochondrion] => 2 H+ [mitochondrion] + indole-3-acetate [mitochondrion] + NADH [mitochondrion] | several | 1.2.1.5 | RHTO_04425 | -
r_0176_EXP_4: aldehyde dehydrogenase (indole-3-acetaldehyde, NAD) | 0.285047 prot_M7WKL7 [cytoplasm] + H2O [mitochondrion] + indol-3-ylacetaldehyde [mitochondrion] + NAD [mitochondrion] => 2 H+ [mitochondrion] + indole-3-acetate [mitochondrion] + NADH [mitochondrion] | several | 1.2.1.5 | RHTO_05838 | -
r_0180_EXP_1: aldehyde dehydrogenase (isoamyl alcohol, NAD) | 0.00645082 prot_M7XN51 [cytoplasm] + 3-methylbutanal [mitochondrion] + H+ [mitochondrion] + NADH [mitochondrion] => isoamylol [mitochondrion] + NAD [mitochondrion] | several | 1.1.1.1 | RHTO_03062 | -
r_0180_EXP_2: aldehyde dehydrogenase (isoamyl alcohol, NAD) | 0.00647293 prot_M7X5K1 [cytoplasm] + 3-methylbutanal [mitochondrion] + H+ [mitochondrion] + NADH [mitochondrion] => isoamylol [mitochondrion] + NAD [mitochondrion] | several | 1.1.1.1 | RHTO_03098 | -
r_0180_EXP_3: aldehyde dehydrogenase (isoamyl alcohol, NAD) | 0.00640846 prot_M7XKX2 [cytoplasm] + 3-methylbutanal [mitochondrion] + H+ [mitochondrion] + NADH [mitochondrion] => isoamylol [mitochondrion] + NAD [mitochondrion] | several | 1.1.1.1 | RHTO_04708 | -
r_0183_EXP_1: aldehyde dehydrogenase (isobutyl alcohol, NAD) | 0.00645082 prot_M7XN51 [cytoplasm] + H+ [mitochondrion] + isobutyraldehyde [mitochondrion] + NADH [mitochondrion] => isobutanol [mitochondrion] + NAD [mitochondrion] | several | 1.1.1.1 | RHTO_03062 | -
r_0183_EXP_2: aldehyde dehydrogenase (isobutyl alcohol, NAD) | 0.00647293 prot_M7X5K1 [cytoplasm] + H+ [mitochondrion] + isobutyraldehyde [mitochondrion] + NADH [mitochondrion] => isobutanol [mitochondrion] + NAD [mitochondrion] | several | 1.1.1.1 | RHTO_03098 | -
r_0183_EXP_3: aldehyde dehydrogenase (isobutyl alcohol, NAD) | 0.00640846 prot_M7XKX2 [cytoplasm] + H+ [mitochondrion] + isobutyraldehyde [mitochondrion] + NADH [mitochondrion] => isobutanol [mitochondrion] + NAD [mitochondrion] | several | 1.1.1.1 | RHTO_04708 | -
r_0185_EXP_1: aldehyde dehydrogenase (phenylacetaldehyde, NAD) | 0.283506 prot_M7WN91 + H2O + NAD + phenylacetaldehyde => 2 H+ + NADH + phenylacetic acid | cytoplasm | 1.2.1.3 | RHTO_04310 | -
r_0185_EXP_2: aldehyde dehydrogenase (phenylacetaldehyde, NAD) | 0.3199 prot_M7X6W7 + H2O + NAD + phenylacetaldehyde => 2 H+ + NADH + phenylacetic acid | cytoplasm | 1.2.1.3 | RHTO_04425 | -
r_0185_EXP_3: aldehyde dehydrogenase (phenylacetaldehyde, NAD) | 0.30215 prot_M7WKL7 + H2O + NAD + phenylacetaldehyde => 2 H+ + NADH + phenylacetic acid | cytoplasm | 1.2.1.3 | RHTO_05838 | -
r_0187_EXP_1: aldehyde dehydrogenase (tryptophol, NAD) | 0.00645082 prot_M7XN51 [cytoplasm] + H+ [mitochondrion] + indol-3-ylacetaldehyde [mitochondrion] + NADH [mitochondrion] => NAD [mitochondrion] + tryptophol [mitochondrion] | several | 1.1.1.1 | RHTO_03062 | -
r_0187_EXP_2: aldehyde dehydrogenase (tryptophol, NAD) | 0.00647293 prot_M7X5K1 [cytoplasm] + H+ [mitochondrion] + indol-3-ylacetaldehyde [mitochondrion] + NADH [mitochondrion] => NAD [mitochondrion] + tryptophol [mitochondrion] | several | 1.1.1.1 | RHTO_03098 | -
r_0187_EXP_3: aldehyde dehydrogenase (tryptophol, NAD) | 0.00640846 prot_M7XKX2 [cytoplasm] + H+ [mitochondrion] + indol-3-ylacetaldehyde [mitochondrion] + NADH [mitochondrion] => NAD [mitochondrion] + tryptophol [mitochondrion] | several | 1.1.1.1 | RHTO_04708 | -
r_0201_EXP_1: Aminobutyraldehyde dehydrogenase | 0.0910196 prot_M7WSZ7 [cytoplasm] + 4-aminobutanal [mitochondrion] + H2O [mitochondrion] + NAD [mitochondrion] => gamma-aminobutyrate [mitochondrion] + 2 H+ [mitochondrion] + NADH [mitochondrion] | several | 1.2.1.5 | RHTO_02062 | -
r_0201_EXP_2: Aminobutyraldehyde dehydrogenase | 0.267458 prot_M7WN91 [cytoplasm] + 4-aminobutanal [mitochondrion] + H2O [mitochondrion] + NAD [mitochondrion] => gamma-aminobutyrate [mitochondrion] + 2 H+ [mitochondrion] + NADH [mitochondrion] | several | 1.2.1.5 | RHTO_04310 | -
r_0201_EXP_3: Aminobutyraldehyde dehydrogenase | 0.301792 prot_M7X6W7 [cytoplasm] + 4-aminobutanal [mitochondrion] + H2O [mitochondrion] + NAD [mitochondrion] => gamma-aminobutyrate [mitochondrion] + 2 H+ [mitochondrion] + NADH [mitochondrion] | several | 1.2.1.5 | RHTO_04425 | -
r_0201_EXP_4: Aminobutyraldehyde dehydrogenase | 0.285047 prot_M7WKL7 [cytoplasm] + 4-aminobutanal [mitochondrion] + H2O [mitochondrion] + NAD [mitochondrion] => gamma-aminobutyrate [mitochondrion] + 2 H+ [mitochondrion] + NADH [mitochondrion] | several | 1.2.1.5 | RHTO_05838 | -
r_0242: C-5 sterol desaturase | 71.8291 prot_M7WFV3 + episterol + H+ + NADPH + oxygen => ergosta-5,7,24(28)-trien-3beta-ol + 2 H2O + NADP(+) | cytoplasm | 1.14.19.20 | RHTO_05229 | -
r_0255: catalase | 8.62525e-06 prot_M7XNG2 + 2 hydrogen peroxide => 2 H2O + oxygen | cytoplasm | 1.11.1.6 | RHTO_01370 | -
r_0256_EXP_1: catalase | 8.62525e-06 prot_M7XNG2 [cytoplasm] + 2 hydrogen peroxide [peroxisome] => 2 H2O [peroxisome] + oxygen [peroxisome] | several | 1.11.1.6 | RHTO_01370 | -
r_0256_EXP_2: catalase | 5.74352e-06 prot_M7X4E9 [cytoplasm] + 2 hydrogen peroxide [peroxisome] => 2 H2O [peroxisome] + oxygen [peroxisome] | several | 1.11.1.6 | RHTO_02929 | -
r_0312: cysteine synthase | 0.0562153 prot_M7XKI3 + hydrogen sulfide + O-acetyl-L-serine => acetate + H+ + L-cysteine | cytoplasm | 2.5.1.47, 2.5.1.49 | RHTO_02616 | -
r_0311: cystathionine gamma-synthase | 0.1918 prot_M7WWQ2 + L-cysteine + O-acetyl-L-homoserine => acetate + H+ + L-cystathionine | cytoplasm | 2.5.1.48 | RHTO_00815 | -
r_0308: cystathionine b-lyase | 0.175344 prot_M7WT61 + H2O + L-cystathionine => ammonium + L-homocysteine + pyruvate | cytoplasm | 4.4.1.8 | RHTO_02122 | -
r_0085: 5-methyltetrahydropteroyltriglutamate-homocysteine S-methyltransferase | 53.0512 prot_M7WXM9 + 5-methyltetrahydropteroyltri-L-glutamic acid + L-homocysteine => L-methionine + tetrahydropteroyltri-L-glutamic acid | cytoplasm | 2.1.1.14 | RHTO_07691 | -
r_0726: methionine adenosyltransferase | 1.55815 prot_M7WZ44 + ATP + H2O + L-methionine => diphosphate + phosphate + S-adenosyl-L-methionine | cytoplasm | 2.5.1.6 | RHTO_07080 | -
r_0544: homocysteine S-methyltransferase | 30.6835 prot_M7XZ96 + L-homocysteine + S-adenosyl-L-methionine => H+ + L-methionine + S-adenosyl-L-homocysteine | cytoplasm | 2.1.1.10 | RHTO_00071 | -
r_0986: S-adenosyl-methionine delta-24-sterol-c-methyltransferase | 860.235 prot_M7WPW0 + S-adenosyl-L-methionine + zymosterol => fecosterol + H+ + S-adenosyl-L-homocysteine | cytoplasm | 2.1.1.41 | RHTO_00856 | -
r_1082: uroporphyrinogen methyltransferase | 0.534481 prot_M7XHH2 + 2 S-adenosyl-L-methionine + uroporphyrinogen III => H+ + precorrin-2 + 2 S-adenosyl-L-homocysteine | cytoplasm | 2.1.1.107 | RHTO_07676 | -
r_0998: sirohydrochlorin dehydrogenase | 222.778 prot_M7XCF3 + NAD + precorrin-2 => H+ + NADH + sirohydrochlorin | cytoplasm | 1.3.1.76, 4.99.1.4 | RHTO_01915 | -
r_0999: sirohydrochlorin ferrochetalase | 222.778 prot_M7XCF3 + iron(2+) + sirohydrochlorin => 3 H+ + siroheme | cytoplasm | 1.3.1.76, 4.99.1.4 | RHTO_01915 | -
r_0727: methionine synthase | 53.0512 prot_M7WXM9 + 5-methyltetrahydrofolate + L-homocysteine => H+ + L-methionine + THF | cytoplasm | 2.1.1.14 | RHTO_07691 | -
r_0443: formaldehyde dehydrogenase | 42.2045 prot_M7XJI6 + formaldehyde + glutathione + NAD => H+ + NADH + S-formylglutathione | cytoplasm | 1.1.1.-, 1.1.1.1, 1.1.1.284 | RHTO_03559 | -
r_0463: glucan 1,4-alpha-glucosidase | 0.0190252 prot_M7XLS6 + glycogen + H2O => D-glucose | cytoplasm | 2.4.1.25, 3.2.1.33 | RHTO_05039 | -
r_0534_EXP_1: hexokinase (D-glucose:ATP) | 6.66386 prot_M7XUZ4 + ATP + D-glucose => ADP + D-glucose 6-phosphate + H+ | cytoplasm | 2.7.1.1, 2.7.1.2 | RHTO_06072 | -
r_0534_EXP_2: hexokinase (D-glucose:ATP) | 0.154096 prot_M7X0J8 + ATP + D-glucose => ADP + D-glucose 6-phosphate + H+ | cytoplasm | 2.7.1.1, 2.7.1.2 | RHTO_06870 | -
r_0473: glutamate-5-semialdehyde dehydrogenase | 0.154165 prot_M7WDH6 + H+ + L-gamma-glutamyl phosphate + NADPH => L-glutamic 5-semialdehyde + NADP(+) + phosphate | cytoplasm | 1.2.1.41 | RHTO_05993 | -
r_0511: glycogen phosphorylase | 0.547173 prot_M7XEQ5 + glycogen + phosphate => D-glucose 1-phosphate | cytoplasm | 2.4.1.1 | RHTO_01053 | -
r_0525: GTP cyclohydrolase II | 0.050189 prot_M7XX10 + GTP + 3 H2O => 2,5-diamino-4-hydroxy-6-(5-phosphoribosylamino)pyrimidine + diphosphate + formate + 2 H+ | cytoplasm | 3.5.4.25 | RHTO_04953 | -
r_0533_EXP_1: hexokinase (D-fructose:ATP) | 8.02098 prot_M7XUZ4 + ATP + D-fructose => ADP + D-fructose 6-phosphate + H+ | cytoplasm | 2.7.1.1 | RHTO_06072 | -
r_0533_EXP_2: hexokinase (D-fructose:ATP) | 1.28815 prot_M7X0J8 + ATP + D-fructose => ADP + D-fructose 6-phosphate + H+ | cytoplasm | 2.7.1.1 | RHTO_06870 | -
r_0535_EXP_1: hexokinase (D-mannose:ATP) | 6.66386 prot_M7XUZ4 + ATP + D-mannose => ADP + D-mannose 6-phosphate + H+ | cytoplasm | 2.7.1.1 | RHTO_06072 | -
r_0535_EXP_2: hexokinase (D-mannose:ATP) | 1.54096 prot_M7X0J8 + ATP + D-mannose => ADP + D-mannose 6-phosphate + H+ | cytoplasm | 2.7.1.1 | RHTO_06870 | -
r_0661: isocitrate dehydrogenase (NADP+), peroxisomal | 0.0626558 prot_M7WN97 [cytoplasm] + isocitrate [peroxisome] + NADP(+) [peroxisome] => 2-oxoglutarate [peroxisome] + carbon dioxide [peroxisome] + NADPH [peroxisome] | several | 1.1.1.42 | RHTO_04315 | -
r_0675_EXP_1: L-allo-threonine aldolase | 0.304154 prot_M7WP57 + L-allothreonine => acetaldehyde + L-glycine | cytoplasm | 4.1.2.48 | RHTO_04175 | -
r_0675_EXP_2: L-allo-threonine aldolase | 0.279503 prot_M7WFL8 + L-allothreonine => acetaldehyde + L-glycine | cytoplasm | 4.1.2.48 | RHTO_05159 | -
r_0687: L-hydroxyproline reductase (NADP) | 0.00230514 prot_M7XH05 + 1-pyrroline-3-hydroxy-5-carboxylic acid + 2 H+ + NADPH => L-proline + NADP(+) | cytoplasm | 1.5.1.2 | RHTO_04419 | -
r_0693: L-threonine deaminase | 0.065873 prot_M7X1K9 [cytoplasm] + L-threonine [mitochondrion] => 2-oxobutanoate [mitochondrion] + ammonium [mitochondrion] | several | 4.3.1.19 | RHTO_06004 | -
r_0016_EXP_1: 2-aceto-2-hydroxybutanoate synthase | 0.0843802 prot_M7X8E9 [cytoplasm] + 0.174809 prot_M7XNS5 [cytoplasm] + 2-oxobutanoate [mitochondrion] + H+ [mitochondrion] + pyruvate [mitochondrion] => (S)-2-acetyl-2-hydroxybutanoate [mitochondrion] + carbon dioxide [mitochondrion] | several | 2.2.1.6 | RHTO_03988 and RHTO_03298 | -
r_0669: ketol-acid reductoisomerase (2-aceto-2-hydroxybutanoate) | 10.6692 prot_M7XVW7 [cytoplasm] + (S)-2-acetyl-2-hydroxybutanoate [mitochondrion] + H+ [mitochondrion] + NADPH [mitochondrion] => (2R,3R)-2,3-dihydroxy-3-methylpentanoate [mitochondrion] + NADP(+) [mitochondrion] | several | 1.1.1.86 | RHTO_04566 | -
r_0353_EXP_1: dihydroxy-acid dehydratase (2,3-dihydroxy-3-methylpentanoate) | 0.235968 prot_M7X369 [cytoplasm] + (2R,3R)-2,3-dihydroxy-3-methylpentanoate [mitochondrion] => (S)-3-methyl-2-oxopentanoate [mitochondrion] + H2O [mitochondrion] | several | 4.2.1.9 | RHTO_06694 | -
r_0353_EXP_2: dihydroxy-acid dehydratase (2,3-dihydroxy-3-methylpentanoate) | 0.226623 prot_M7XFU7 [cytoplasm] + (2R,3R)-2,3-dihydroxy-3-methylpentanoate [mitochondrion] => (S)-3-methyl-2-oxopentanoate [mitochondrion] + H2O [mitochondrion] | several | 4.2.1.9 | RHTO_08062 | -
r_0016_EXP_2: 2-aceto-2-hydroxybutanoate synthase | 0.174809 prot_M7XNS5 [cytoplasm] + 2-oxobutanoate [mitochondrion] + H+ [mitochondrion] + pyruvate [mitochondrion] => (S)-2-acetyl-2-hydroxybutanoate [mitochondrion] + carbon dioxide [mitochondrion] | several | 2.2.1.6 | RHTO_03298 | -
r_0698: lanosterol synthase | 5.33458 prot_M7WGT6 + (S)-2,3-epoxysqualene => lanosterol | cytoplasm | 5.4.99.7 | RHTO_04192 | -
r_0317: cytochrome P450 lanosterol 14-alpha-demethylase (NADP) | 1.62971 prot_M7WHV7 + 2.14744 prot_M7X2J2 + 2 H+ + lanosterol + 3 NADPH + 3 oxygen => 4,4-dimethyl-5alpha-cholesta-8,14,24-trien-3beta-ol + formate + 4 H2O + 3 NADP(+) | cytoplasm | 1.14.13.70, 1.6.2.4 | RHTO_03865 and RHTO_06309 | -
r_0231: C-14 sterol reductase | 218.906 prot_M7WL03 + 4,4-dimethyl-5alpha-cholesta-8,14,24-trien-3beta-ol + H+ + NADPH => 14-demethyllanosterol + NADP(+) | cytoplasm | 1.3.1.70 | RHTO_02033 | -
r_0734_EXP_1: methylisocitrate lyase | 0.174299 prot_M7WQF1 [cytoplasm] + (2S,3R)-3-hydroxybutane-1,2,3-tricarboxylic acid [mitochondrion] => pyruvate [mitochondrion] + succinate [mitochondrion] | several | 4.1.3.30 | RHTO_03507 | -
r_0097_EXP_1: acetolactate synthase | 0.0843802 prot_M7X8E9 [cytoplasm] + 0.174809 prot_M7XNS5 [cytoplasm] + H+ [mitochondrion] + 2 pyruvate [mitochondrion] => 2-acetyllactic acid [mitochondrion] + carbon dioxide [mitochondrion] | several | 2.2.1.6 | RHTO_03988 and RHTO_03298 | -
r_0096: acetohydroxy acid isomeroreductase | 10.6692 prot_M7XVW7 [cytoplasm] + 2-acetyllactic acid [mitochondrion] + H+ [mitochondrion] + NADPH [mitochondrion] => (R)-2,3-dihydroxy-3-methylbutanoate [mitochondrion] + NADP(+) [mitochondrion] | several | 1.1.1.86 | RHTO_04566 | -
r_0352_EXP_1: dihydroxy-acid dehydratase (2,3-dihydroxy-3-methylbutanoate) | 0.235968 prot_M7X369 [cytoplasm] + (R)-2,3-dihydroxy-3-methylbutanoate [mitochondrion] => 3-methyl-2-oxobutanoate [mitochondrion] + H2O [mitochondrion] | several | 4.2.1.9 | RHTO_06694 | -
r_0352_EXP_2: dihydroxy-acid dehydratase (2,3-dihydroxy-3-methylbutanoate) | 0.226623 prot_M7XFU7 [cytoplasm] + (R)-2,3-dihydroxy-3-methylbutanoate [mitochondrion] => 3-methyl-2-oxobutanoate [mitochondrion] + H2O [mitochondrion] | several | 4.2.1.9 | RHTO_08062 | -
r_0097_EXP_2: acetolactate synthase | 0.174809 prot_M7XNS5 [cytoplasm] + H+ [mitochondrion] + 2 pyruvate [mitochondrion] => 2-acetyllactic acid [mitochondrion] + carbon dioxide [mitochondrion] | several | 2.2.1.6 | RHTO_03298 | -
r_0961: pyruvate dehydrogenase | 0.035072 prot_M7WIG9 [cytoplasm] + 0.0299914 prot_M7WR40 [cytoplasm] + 0.0272148 prot_M7WTI0 [cytoplasm] + 0.024549 prot_M7WZJ7 [cytoplasm] + 0.0188037 prot_M7XMA7 [cytoplasm] + coenzyme A [mitochondrion] + NAD [mitochondrion] + pyruvate [mitochondrion] => acetyl-CoA [mitochondrion] + carbon dioxide [mitochondrion] + NADH [mitochondrion] | several | 1.2.4.1, 1.8.1.4, 2.3.1.12 | RHTO_07250 and RHTO_01852 and RHTO_07893 and RHTO_01754 and RHTO_03543 | -
r_0734_EXP_2: methylisocitrate lyase | 0.159447 prot_M7WLD5 [cytoplasm] + (2S,3R)-3-hydroxybutane-1,2,3-tricarboxylic acid [mitochondrion] => pyruvate [mitochondrion] + succinate [mitochondrion] | several | 4.1.3.30 | RHTO_05768 | -
r_0796: nucleoside diphosphate kinase | 0.00219664 prot_M7XZ23 + ATP + dADP => ADP + dATP | cytoplasm | 2.7.4.6 | RHTO_03292 | -
r_0797: nucleoside diphosphate kinase | 0.00219664 prot_M7XZ23 + ATP + dCDP => ADP + dCTP | cytoplasm | 2.7.4.6 | RHTO_03292 | -
r_0798: nucleoside diphosphate kinase | 0.00219664 prot_M7XZ23 + ATP + dGDP => ADP + dGTP | cytoplasm | 2.7.4.6 | RHTO_03292 | -
r_0799: nucleoside diphosphate kinase | 0.00219664 prot_M7XZ23 + ATP + dTDP => ADP + dTTP | cytoplasm | 2.7.4.6 | RHTO_03292 | -
r_0800: nucleoside diphosphate kinase | 0.00219664 prot_M7XZ23 + ATP + GDP => ADP + GTP | cytoplasm | 2.7.4.6 | RHTO_03292 | -
r_0801: nucleoside diphosphate kinase | 0.00219664 prot_M7XZ23 + ATP + IDP => ADP + ITP | cytoplasm | 2.7.4.6 | RHTO_03292 | -
r_0811: nucleoside-diphosphate kinase (ATP:UDP) | 0.00219664 prot_M7XZ23 + ATP + UDP => ADP + UTP | cytoplasm | 2.7.4.6 | RHTO_03292 | -
r_0812: O-acetylhomoserine (thiol)-lyase | 0.00601011 prot_M7XKI3 + methanethiol + O-acetyl-L-homoserine => acetate + H+ + L-methionine | cytoplasm | 2.5.1.47, 2.5.1.49 | RHTO_02616 | -
r_0813: O-acetylhomoserine (thiol)-lyase | 1.08683 prot_M7XKI3 + hydrogen sulfide + O-acetyl-L-homoserine => acetate + H+ + L-homocysteine | cytoplasm | 2.5.1.47, 2.5.1.49 | RHTO_02616 | -
r_0935: porphobilinogen synthase | 0.659265 prot_M7X6Z4 + 2 5-aminolevulinate => H+ + 2 H2O + porphobilinogen | cytoplasm | 4.2.1.24 | RHTO_04450 | -
r_0557: hydroxymethylbilane synthase | 66.8467 prot_M7WXK9 + H2O + 4 porphobilinogen => 4 ammonium + preuroporphyrinogen | cytoplasm | 2.5.1.61 | RHTO_08149 | -
r_1083: uroporphyrinogen-III synthase | 0.0106957 prot_M7X9Q9 + preuroporphyrinogen => H2O + uroporphyrinogen III | cytoplasm | 4.2.1.75 | RHTO_03383 | -
r_1081: uroporphyrinogen decarboxylase (uroporphyrinogen III) | 39.5224 prot_M7X998 + 4 H+ + uroporphyrinogen III => 4 carbon dioxide + coproporphyrinogen III | cytoplasm | 4.1.1.37 | RHTO_03490 | -
r_0304: coproporphyrinogen oxidase (O2 required) | 813.333 prot_M7WQC9 + coproporphyrinogen III + 2 H+ + oxygen => 2 carbon dioxide + 2 H2O + protoporphyrinogen | cytoplasm | 1.3.3.3 | RHTO_03472 | -
r_0942: protoporphyrinogen oxidase | 1.30043 prot_M7XEX0 [cytoplasm] + 3 oxygen [mitochondrion] + 2 protoporphyrinogen [mitochondrion] => 6 H2O [mitochondrion] + 2 protoporphyrin [mitochondrion] | several | 1.3.3.4 | RHTO_00658 | -
r_0436: ferrochelatase | 28.1875 prot_M7X476 [cytoplasm] + iron(2+) [mitochondrion] + protoporphyrin [mitochondrion] => ferroheme b [mitochondrion] + 2 H+ [mitochondrion] | several | 4.99.1.1 | RHTO_05995 | -
r_0531: Heme O synthase | 21.4192 prot_M7WGF6 [cytoplasm] + farnesyl diphosphate [mitochondrion] + ferroheme b [mitochondrion] + H2O [mitochondrion] => diphosphate [mitochondrion] + heme o [mitochondrion] | several | 2.5.1.- | RHTO_04291 | -
r_0943: purine-nucleoside phosphorylase | 0.0949873 prot_M7WDP6 + 0.0993031 prot_M7WK86 + 0.121009 prot_M7X3C1 + nicotinamide ribose + phosphate => alpha-D-ribose 1-phosphate(2-) + H+ + nicotinamide | cytoplasm | 2.4.2.1, 2.4.2.28, 3.2.2.3 | RHTO_04784 and RHTO_05934 and RHTO_05997 | -
r_0957: pyrroline-5-carboxylate reductase | 0.00230514 prot_M7XH05 + 1-pyrroline-5-carboxylate + 2 H+ + NADPH => L-proline + NADP(+) | cytoplasm | 1.5.1.2 | RHTO_04419 | -
r_0966: riboflavin kinase | 1.09587 prot_M7XNA4 [cytoplasm] + ATP [mitochondrion] + riboflavin [mitochondrion] => ADP [mitochondrion] + FMN [mitochondrion] + H+ [mitochondrion] | several | 2.7.1.26 | RHTO_01320 | -
r_0985: S-adenosyl-L-methionine:3-hexaprenyl-4,5-dihydroxylate O-methyltransferase | 0.339249 prot_M7WCK1 [cytoplasm] + 0.695521 prot_M7WQ70 [cytoplasm] + 0.669418 prot_M7X6A5 [cytoplasm] + 0.371302 prot_M7X6D9 [cytoplasm] + 0.366428 prot_M7XFB7 [cytoplasm] + 0.357458 prot_M7XIZ5 [cytoplasm] + 0.282069 prot_M7XNY3 [cytoplasm] + 3-hexaprenyl-4,5-dihydroxybenzoic acid [mitochondrion] + S-adenosyl-L-methionine [mitochondrion] => 3-hexaprenyl-4-hydroxy-5-methoxybenzoic acid [mitochondrion] + H+ [mitochondrion] + S-adenosyl-L-homocysteine [mitochondrion] | several | 1.14.13.-, 2.1.1.114, 2.1.1.201, 2.1.1.64, 2.7.-.- | RHTO_06687 and RHTO_03730 and RHTO_05146 and RHTO_00339 and RHTO_06918 and RHTO_00813 and RHTO_01107 | -
r_1010: squalene epoxidase (NAD) | 213.008 prot_M7XBZ9 [cytoplasm] + H+ [endoplasmic reticulum] + NADH [endoplasmic reticulum] + oxygen [endoplasmic reticulum] + squalene [endoplasmic reticulum] => (S)-2,3-epoxysqualene [endoplasmic reticulum] + H2O [endoplasmic reticulum] + NAD [endoplasmic reticulum] | several | 1.14.14.17 | RHTO_01745 | -
r_1011: squalene epoxidase (NADP) | 213.008 prot_M7XBZ9 [cytoplasm] + H+ [endoplasmic reticulum] + NADPH [endoplasmic reticulum] + oxygen [endoplasmic reticulum] + squalene [endoplasmic reticulum] => (S)-2,3-epoxysqualene [endoplasmic reticulum] + H2O [endoplasmic reticulum] + NADP(+) [endoplasmic reticulum] | several | 1.14.14.17 | RHTO_01745 | -
r_1030: tetrahydrofolate aminomethyltransferase | 0.0162134 prot_M7WR40 [cytoplasm] + 0.0361142 prot_M7X0P4 [cytoplasm] + 0.00540941 prot_M7X413 [cytoplasm] + 0.0141185 prot_M7XCY6 [cytoplasm] + 5,10-methenyl-THF [mitochondrion] + H2O [mitochondrion] => 5-formyltetrahydrofolic acid [mitochondrion] + H+ [mitochondrion] | several | 1.4.4.2, 1.8.1.4, 2.1.2.10 | RHTO_02808 and RHTO_01709 and RHTO_07893 and RHTO_06925 | -
r_1047: trans-pentaprenyltranstransferase | 78.4839 prot_M7X6P6 [cytoplasm] + isopentenyl diphosphate [mitochondrion] + pentaprenyl diphosphate [mitochondrion] => diphosphate [mitochondrion] + hexaprenyl diphosphate [mitochondrion] | several | 2.5.1.- | RHTO_00464 | -
r_0555: hydroxybenzoate octaprenyltransferase | 1536.05 prot_M7X469 [cytoplasm] + 4-hydroxybenzoate [mitochondrion] + hexaprenyl diphosphate [mitochondrion] => 3-hexaprenyl-4-hydroxybenzoic acid [mitochondrion] + diphosphate [mitochondrion] | several | 2.5.1.39 | RHTO_02858 | -
r_2154: elongase I (3-oxotetradecanoyl-CoA) | 2.32868 prot_M7XAE2 [cytoplasm] + lauroyl-CoA [endoplasmic reticulum membrane] + malonyl-CoA [endoplasmic reticulum membrane] + H+ [endoplasmic reticulum membrane] => carbon dioxide [endoplasmic reticulum membrane] + coenzyme A [endoplasmic reticulum membrane] + 3-oxotetradecanoyl-CoA [endoplasmic reticulum membrane] | several | 2.3.1.199 | RHTO_02657 | -